Pathway: Fructose and mannose metabolism - Arthrobacter sp. TES
KEGG pathway artt00051
Organism: Arthrobacter sp. TES (Prokaryotes > Bacteria > Actinomycetota > Arthrobacter)
Projected from a reference pathway through KEGG orthologs, so not all of it need apply to this organism.
Only part of this genome's gene assignments is listed here.
Class: Metabolism > Carbohydrate metabolism

## Reactions
* D-Fructose 6-phosphate <=> D-Mannose 6-phosphate. D-Mannose 6-phosphate <=> D-Fructose 6-phosphate (R00772, EC 5.3.1.8). Catalysed by mannose-6-phosphate isomerase: manA (IG195_02160).
* D-Fructose => D-Fructose 6-phosphate. ATP + D-Fructose <=> ADP + D-Fructose 6-phosphate (R00760, EC 2.7.1.4). Catalysed by fructokinase: IG195_07540, IG195_09130.
* D-Fructose 1,6-bisphosphate => D-Fructose 6-phosphate. D-Fructose 1,6-bisphosphate + H2O <=> D-Fructose 6-phosphate + Orthophosphate (R00762, EC 3.1.3.11). Catalysed by fructose-1,6-bisphosphatase II: glpX (IG195_02170).
* D-Fructose 1,6-bisphosphate <=> D-Glyceraldehyde 3-phosphate. D-Fructose 1,6-bisphosphate <=> Glycerone phosphate + D-Glyceraldehyde 3-phosphate (R01068, EC 4.1.2.13). Catalysed by fructose-bisphosphate aldolase, class II: IG195_01500.
* D-Fructose 1-phosphate <=> Glycerone phosphate + D-Glyceraldehyde (R02568, EC 4.1.2.13). Catalysed by fructose-bisphosphate aldolase, class II: IG195_01500.
* D-Fructose => D-Fructose 1-phosphate. Protein N(pi)-phospho-L-histidine + D-Fructose <=> Protein histidine + D-Fructose 1-phosphate (R03232, EC 2.7.1.202). Catalysed by fructose PTS system EIIA component: IG195_13740; fructose PTS system EIIBC or EIIC component: IG195_06485.
* L-Rhamnose <=> L-Rhamnulose (R02437, EC 5.3.1.14). Catalysed by L-rhamnose isomerase / sugar isomerase: rhaI (IG195_10140).
* alpha-D-Glucose <=> D-Fructose (R00878, EC 5.3.1.5). Catalysed by xylose isomerase: xylA (IG195_10185).

## Modules complete in this genome
* GDP-Man biosynthesis, Fru-6P => GDP-Man (M01000)
